Organism: Mus musculus
Category: Metabolic
Propagated by homology from PW034519

## Summary
A triglyceride (TG, triacylglycerol, TAG, or triacylglyceride) is an ester derived from glycerol and three fatty acids. Triglycerides are the main constituents of body fat in humans and other animals, as well as vegetable fat. They are also present in the blood to enable the bidirectional transference of adipose fat and blood glucose from the liver, and are a major component of human skin oils. (Wikipedia) De novo biosynthesis of triglycerides is also known as the phosphatidic acid pathway, and it is mainly associated with the liver and adipose tissue. All membrane-localized enzymes are coloured dark green in the image. First, dihydroxyacetone phosphate (or glycerone phosphate) from glycolysis is used by the cytosolic enzyme glycerol-3-phosphate dehydrogenase [NAD(+)] to synthesize sn-glycerol 3-phosphate. Second, the mitochondrial outer membrane enzyme glycerol-3-phosphate acyltransferase esterifies an acyl-group to the sn-1 position of sn-glycerol 3-phosphate to form 1-acyl-sn-glycerol 3-phosphate (lysophosphatidic acid or LPA). The next three steps are localized to the endoplasmic reticulum membrane. The enzyme 1-acyl-sn-glycerol-3-phosphate acyltransferase converts LPA into phosphatidic acid (1,2-diacyl-sn-glycerol 3-phosphate) by esterifying an acyl-group to the sn-2 position of the glycerol backbone. Next, magnesium-dependent phosphatidate phosphatase catalyzes the conversion of phosphatidic acid into diacylglycerol. Last, the enzyme diacylglycerol O-acyltransferase synthesizes triacylglycerol from diacylglycerol and a fatty acyl-CoA.

## Proteins
Glycerol-3-phosphate dehydrogenase [NAD(+)], cytoplasmic (Gpd1, P13707); Glycerol-3-phosphate dehydrogenase [NAD(+)], cytoplasmic (Gpd1, Q5DTS5); Glycerol-3-phosphate acyltransferase; 1-acyl-sn-glycerol-3-phosphate acyltransferase

## Genes in the diagram
Gpam, Agpat1, Lpin1, Dgat1

## Metabolites
Coenzyme A; Decanoyl-CoA; DG(20:0/10:0/0:0); Dihydroxyacetone phosphate; Eicosanoyl-CoA; Glycerol 3-phosphate; Hydrogen Ion; Isotetracosanoyl-CoA; LysoPA(20:0/0:0); NAD; NADH; PA(20:0/10:0); Phosphate; TG(20:0/10:0/i-24:0); Water

## Reactions among these elements
1. Dihydroxyacetone phosphate + NADH => Glycerol 3-phosphate + NAD; catalysed by Glycerol-3-phosphate dehydrogenase [NAD(+)], cytoplasmic (Gpd1)
2. Eicosanoyl-CoA + Glycerol 3-phosphate => Coenzyme A + LysoPA(20:0/0:0); catalysed by Glycerol-3-phosphate acyltransferase (Gpam)
3. LysoPA(20:0/0:0) + Decanoyl-CoA => Coenzyme A + PA(20:0/10:0); catalysed by 1-Acyl-sn-glycerol-3-phosphate acyltransferase (Agpat2)
4. PA(20:0/10:0) + Water => DG(20:0/10:0/0:0) + Phosphate; catalysed by Phosphatidate phosphatase (Lpin1)
5. DG(20:0/10:0/0:0) + Isotetracosanoyl-CoA => TG(20:0/10:0/i-24:0) + Coenzyme A; catalysed by Diacylglycerol O-acyltransferase

Pathway: De Novo Triacylglycerol Biosynthesis TG(20:0/10:0/i-24:0) (PW142178)